Ubiquinone and other terpenoid-quinone biosynthesis - Chlamydia psittaci 01DC12
KEGG pathway cpsd00130
Organism: Chlamydia psittaci 01DC12 (Prokaryotes > Bacteria > Chlamydiota > Chlamydia)
Genes are placed on KEGG's reference pathway by orthology. The organism may not use every step.
Class: Metabolism > Metabolism of cofactors and vitamins

Ubiquinone (UQ), also called coenzyme Q, and plastoquinone (PQ) are electron carriers in oxidative phosphorylation and photosynthesis, respectively. The quinoid nucleus of ubiquinone is derived from the shikimate pathway; 4-hydroxybenzoate is directly formed from chorismate in bacteria, while it can be formed from either chorismate or tyrosine in yeast. The following biosynthesis of terpenoid moiety involves reactions of prenylation, decarboxylation, and three hydroxylations alternating with three methylations. The order of these reactions are somewhat different between bacteria and yeast. Phylloquinone (vitamin K1), menaquinone (vitamin K2), and tocopherol (vitamin E) are fat-soluble vitamins. Phylloquinone is a compound present in all photosynthetic plants serving as a cofactor for photosystem I-mediated electron transport. Menaquinone is an obligatory component of the electron-transfer pathway in bacteria.

## Reactions
- 4-Hydroxybenzoate + all-trans-Polyprenyl diphosphate => 4-Hydroxy-3-polyprenylbenzoate. all-trans-Polyprenyl diphosphate + 4-Hydroxybenzoate <=> 4-Hydroxy-3-polyprenylbenzoate + Diphosphate (R05000, EC 2.5.1.39). Catalysed by 4-hydroxybenzoate polyprenyltransferase: BN356_5121.
- 2-Methoxy-6-all-trans-polyprenyl-1,4-benzoquinol => 5-Methoxy-2-methyl-3-(all-trans-polyprenyl)benzene-1,4-diol. S-Adenosyl-L-methionine + 2-Methoxy-6-all-trans-polyprenyl-1,4-benzoquinol <=> S-Adenosyl-L-homocysteine + 5-Methoxy-2-methyl-3-(all-trans-polyprenyl)benzene-1,4-diol (R09737, EC 2.1.1.201). Catalysed by demethylmenaquinone methyltransferase / 2-methoxy-6-polyprenyl-1,4-benzoquinol methylase: BN356_2361.
- Demethylmenaquinol => Menaquinol. Demethylmenaquinol + S-Adenosyl-L-methionine <=> Menaquinol + S-Adenosyl-L-homocysteine (R09736, EC 2.1.1.163). Catalysed by demethylmenaquinone methyltransferase / 2-methoxy-6-polyprenyl-1,4-benzoquinol methylase: BN356_2361.
- 4-Hydroxy-3-polyprenylbenzoate => 2-Polyprenylphenol. 2-Polyprenylphenol + CO2 <=> 4-Hydroxy-3-polyprenylbenzoate (R04985, EC 4.1.1.98). Catalysed by flavin prenyltransferase: BN356_5131.
- 3-[(1-Carboxyvinyl)oxy]benzoate => 6-Amino-6-deoxyfutalosine. S-Adenosyl-L-methionine + 3-[(1-Carboxyvinyl)oxy]benzoate + H2O <=> 6-Amino-6-deoxyfutalosine + L-Methionine + HCO3- (R10667, EC 2.5.1.120). Catalysed by aminodeoxyfutalosine synthase: BN356_2381.
- Dehypoxanthine futalosine => Cyclic dehypoxanthine futalosine. Dehypoxanthine futalosine + S-Adenosyl-L-methionine <=> Cyclic dehypoxanthine futalosine + 5'-Deoxyadenosine + L-Methionine (R08588, EC 1.21.98.1). Catalysed by cyclic dehypoxanthinyl futalosine synthase: BN356_8411.
- 2-Polyprenyl-6-methoxy-1,4-benzoquinone + S-Adenosyl-L-methionine <=> 2-Polyprenyl-3-methyl-6-methoxy-1,4-benzoquinone + S-Adenosyl-L-homocysteine (R08774). Catalysed by demethylmenaquinone methyltransferase / 2-methoxy-6-polyprenyl-1,4-benzoquinol methylase: BN356_2361.
